One subsystem of SwH1_transposed_filled_constrained (YahyaFarooqi/AntiGEM), a genome-scale metabolic model of Bacillus subtilis subsp. subtilis str. 168: 11 reactions and 16 genes.
The model file names no subsystems; reactions are grouped by the subsystem or pathway that their identifiers have in BiGG, VMH, KEGG or MetaCyc, so a group may be only a fragment of its pathway.

1. Acetylglutamate kinase, EC 2.7.2.8
   N-Acetyl-L-glutamate + ATP => N-Acetyl-L-glutamyl 5-phosphate + ADP  (cytosol)
   Genes: argB

2. N-acetyl-g-glutamyl-phosphate reductase, EC 1.2.1.38
   N-Acetyl-L-glutamyl 5-phosphate + H+ + NADPH => N-Acetyl-L-glutamate 5-semialdehyde + NADP+ + Phosphate  (cytosol)
   Genes: argC

3. Acetylornithine transaminase, EC 2.6.1.11
   N-Acetyl-L-glutamate 5-semialdehyde + L-Glutamate => N2-Acetyl-L-ornithine + 2-Oxoglutarate  (cytosol)
   Genes: argD

4. Argininosuccinate synthase, EC 6.3.4.5
   L-Aspartate + ATP + L-Citrulline => AMP + N(omega)-(L-Arginino)succinate + H+ + Diphosphate  (cytosol)
   Genes: argG

5. Argininosuccinate lyase, EC 4.3.2.1
   N(omega)-(L-Arginino)succinate => L-Arginine + Fumarate  (cytosol)
   Genes: argH

6. Carbamoyl-phosphate synthase (glutamine-hydrolysing), EC 6.3.5.5
   2 ATP + L-Glutamine + H2O + Bicarbonate => 2 ADP + Carbamoyl phosphate + L-Glutamate + 2 H+ + Phosphate  (cytosol)
   Genes: (carA and carB) or (pyrAA and pyrAB)

7. Glutamate 5-kinase, EC 2.7.2.11
   ATP + L-Glutamate => ADP + L-Glutamate 5-phosphate  (cytosol)
   Genes: proB or proJ

8. Glutamate-5-semialdehyde dehydrogenase, EC 1.2.1.41
   L-Glutamate 5-phosphate + H+ + NADPH => L-Glutamate 5-semialdehyde + NADP+ + Phosphate  (cytosol)
   Genes: proA

9. L-glutamate 5-semialdehyde dehydratase (spontaneous)
   L-Glutamate 5-semialdehyde => 1-Pyrroline-5-carboxylate + H2O + H+  (cytosol)

10. Pyrroline-5-carboxylate reductase, EC 1.5.1.2
   1-Pyrroline-5-carboxylate + 2 H+ + NADPH => NADP+ + L-Proline  (cytosol)
   Genes: proCC or proH or proI

11. Proline oxidase  L proline  NAD, EC 1.5.1.2, 1.5.99.8
   NAD+ + L-Proline => 1-Pyrroline-5-carboxylate + 2 H+ + NADH  (cytosol)
   Genes: putB

Genes: argB, argD, argH, argG, argC, carA, carB, pyrAA, pyrAB, proA, proB, proJ, putB, proCC, proH, proI

Subsystem: Arginine and proline metabolism